filtered-Reactions.tbl (DriesClose/Validation-PaRMMoSaHN): coumarins biosynthesis (engineered)
Organism: an organism or community that the file does not name
3 reactions and 1 gene.

1. S-Adenosyl-L-methionine:caffeoyl-CoA 3-O-methyltransferase, EC 2.1.1.104
   S-Adenosyl-L-methionine + Caffeoyl-CoA <=> H+ + S-Adenosyl-homocysteine + Feruloyl-CoA  (cytosol)
   Genes: KDHFCO_09870

2. S-adenosyl-L-methionine:caffeoyl-CoA 3-O-methyltransferase, EC 2.1.1.104
   S-Adenosyl-L-methionine + 5-Hydroxyferuloyl-CoA <=> 2 H+ + S-Adenosyl-homocysteine + Sinapoyl-CoA  (cytosol)
   Genes: KDHFCO_09870

3. Ferulate:CoA ligase (AMP-forming), EC 6.2.1.34
   ATP + CoA + Ferulate => PPi + H+ + AMP + Feruloyl-CoA  (cytosol)